Transport, periplasmatic in Prevotella histicola JCM 15637 DNF00424
Subsystem of AGORA2 Prevotella histicola JCM 15637 DNF00424, a genome-scale metabolic model of Prevotella histicola JCM 15637 DNF00424, version 2.01. It holds 161 reactions.
Reactions are grouped by the subsystem they have in other AGORA2 strains.

1. meso-2,6-Diaminoheptanedioate diffusion extracellular to periplasm
   meso-2,6-Diaminoheptanedioate [extracellular] <=> meso-2,6-Diaminoheptanedioate [periplasm]

2. meso-2,6-Diaminoheptanedioate transport via proton symport, reversible, periplasmatic
   meso-2,6-Diaminoheptanedioate [periplasm] + H+ [periplasm] <=> meso-2,6-Diaminoheptanedioate [cytoplasm] + H+ [cytoplasm]

3. acetate diffusion extracellular to periplasm
   Acetate [extracellular] <=> Acetate [periplasm]

4. acetate transporter, periplasmatic
   Acetate [periplasm] <=> Acetate [cytoplasm]

5. Adenosine diffusion extracellular to periplasm
   Adenosine [extracellular] <=> Adenosine [periplasm]

6. Adenosine Transport Cnt3, periplasmatic
   Adenosine [periplasm] + H+ [periplasm] <=> Adenosine [cytoplasm] + H+ [cytoplasm]

7. Adenosylcobalamin diffusion extracellular to periplasm
   Adenosylcobalamin [extracellular] <=> Adenosylcobalamin [periplasm]

8. Adenosylcobalamin transport via ABC system, periplasmatic
   Adenosylcobalamin [periplasm] + ATP [cytoplasm] + H2O [cytoplasm] => Adenosylcobalamin [cytoplasm] + ADP [cytoplasm] + H+ [cytoplasm] + phosphate [cytoplasm]

9. L-alanine diffusion extracellular to periplasm
   L-alanine [extracellular] <=> L-alanine [periplasm]

10. L-Alanine Reversible Transport via Proton Symport, periplasmatic
   L-alanine [periplasm] + H+ [periplasm] <=> L-alanine [cytoplasm] + H+ [cytoplasm]

11. L-arginine diffusion extracellular to periplasm
   L-arginine [extracellular] <=> L-arginine [periplasm]

12. L arginine transport in via proton symport, periplasmatic
   L-arginine [periplasm] + H+ [periplasm] => L-arginine [cytoplasm] + H+ [cytoplasm]

13. Y+Lat2 Utilized Transport, periplasmatic
   L-arginine [periplasm] + Ornithine [cytoplasm] <=> L-arginine [cytoplasm] + Ornithine [periplasm]

14. Ornithine diffusion extracellular to periplasm
   Ornithine [extracellular] <=> Ornithine [periplasm]

15. calcium(2+) diffusion extracellular to periplasm, EC 3.6.3.8
   calcium(2+) [extracellular] <=> calcium(2+) [periplasm]

16. citrate-ca2[c]:H+ symporter, periplasmatic
   calcium(2+) [periplasm] + Citrate [periplasm] + H+ [periplasm] <=> calcium(2+) [cytoplasm] + Citrate [cytoplasm] + H+ [cytoplasm]

17. Cob(I)alamin diffusion extracellular to periplasm
   Cob(I)alamin [extracellular] <=> Cob(I)alamin [periplasm]

18. Cob(1)alamin transport via ABC system, periplasmatic, EC 3.6.3.33
   ATP [cytoplasm] + Cob(I)alamin [periplasm] + H2O [cytoplasm] => ADP [cytoplasm] + Cob(I)alamin [cytoplasm] + H+ [cytoplasm] + phosphate [cytoplasm]

19. Cob(II)alamin diffusion extracellular to periplasm
   Cob(II)alamin [extracellular] <=> Cob(II)alamin [periplasm]

20. Cob(II)alamin transport via ABC system, periplasmatic
   ATP [cytoplasm] + Cob(II)alamin [periplasm] + H2O [cytoplasm] => ADP [cytoplasm] + Cob(II)alamin [cytoplasm] + H+ [cytoplasm] + phosphate [cytoplasm]

21. cadmium transport out via ABC system, periplasmatic
   ATP [cytoplasm] + Cadmium [cytoplasm] + H2O [cytoplasm] => ADP [cytoplasm] + Cadmium [periplasm] + H+ [cytoplasm] + phosphate [cytoplasm]

22. cadmium transport out via antiport, reversible, periplasmatic
   Cadmium [cytoplasm] + H+ [periplasm] + potassium [periplasm] <=> Cadmium [periplasm] + H+ [cytoplasm] + potassium [cytoplasm]

23. Cadmium diffusion extracellular to periplasm
   Cadmium [extracellular] <=> Cadmium [periplasm]

24. potassium transport via uniport reversible (facilitated diffusion), periplasmatic
   potassium [periplasm] <=> potassium [cytoplasm]

25. potassium proton antiporter irreversible, periplasmatic
   H+ [periplasm] + potassium [cytoplasm] => H+ [cytoplasm] + potassium [periplasm]

26. potassium diffusion extracellular to periplasm
   potassium [extracellular] <=> potassium [periplasm]

27. ZN2t4, periplasmatic
   H+ [periplasm] + potassium [periplasm] + Zinc [cytoplasm] <=> H+ [cytoplasm] + potassium [cytoplasm] + Zinc [periplasm]

28. Zinc diffusion extracellular to periplasm
   Zinc [extracellular] <=> Zinc [periplasm]

29. Citrate diffusion extracellular to periplasm
   Citrate [extracellular] <=> Citrate [periplasm]

30. Chloride diffusion extracellular to periplasm
   Chloride [extracellular] <=> Chloride [periplasm]

31. Major Facilitator(MFS) TCDB:2.A.1.14.6, periplasmatic
   Chloride [periplasm] <=> Chloride [cytoplasm]

32. carbon dioxide diffusion extracellular to periplasm
   CO2 [extracellular] <=> CO2 [periplasm]

33. CO2 Transporter via Diffusion, periplasmatic
   CO2 [periplasm] <=> CO2 [cytoplasm]

34. Co2+ diffusion extracellular to periplasm
   Co2+ [extracellular] <=> Co2+ [periplasm]

35. cobalt transport in/out via permease (no H+), periplasmatic
   Co2+ [cytoplasm] <=> Co2+ [periplasm]

36. chromate transport out via proton antiport, periplasmatic
   chromate [cytoplasm] + H+ [periplasm] <=> chromate [periplasm] + H+ [cytoplasm]

37. chromate diffusion extracellular to periplasm
   chromate [extracellular] <=> chromate [periplasm]

38. Cu2+ diffusion extracellular to periplasm
   Cu2+ [extracellular] <=> Cu2+ [periplasm]

39. Copper transport via ABC system, periplasmatic
   ATP [cytoplasm] + Cu2+ [periplasm] + H2O [cytoplasm] => ADP [cytoplasm] + Cu2+ [cytoplasm] + H+ [cytoplasm] + phosphate [cytoplasm]

40. Copper export via ATPase, periplasmatic
   ATP [cytoplasm] + Cu2+ [cytoplasm] + H2O [cytoplasm] => ADP [cytoplasm] + Cu2+ [periplasm] + H+ [cytoplasm] + phosphate [cytoplasm]

41. Cytidine diffusion extracellular to periplasm
   Cytidine [extracellular] <=> Cytidine [periplasm]

42. Cytidine Transport in via Proton Symport, Reversible, periplasmatic
   Cytidine [periplasm] + H+ [periplasm] <=> Cytidine [cytoplasm] + H+ [cytoplasm]

43. 2-deoxyadenosine diffusion extracellular to periplasm
   2-deoxyadenosine [extracellular] <=> 2-deoxyadenosine [periplasm]

44. deoxyadenosine transport in via proton symport reversible, periplasmatic
   2-deoxyadenosine [periplasm] + H+ [periplasm] <=> 2-deoxyadenosine [cytoplasm] + H+ [cytoplasm]

45. Deoxycytidine diffusion extracellular to periplasm
   Deoxycytidine [extracellular] <=> Deoxycytidine [periplasm]

46. deoxycytidine transport in via proton symport reversible, periplasmatic
   Deoxycytidine [periplasm] + H+ [periplasm] <=> Deoxycytidine [cytoplasm] + H+ [cytoplasm]

47. Deoxyguanosine diffusion extracellular to periplasm
   Deoxyguanosine [extracellular] <=> Deoxyguanosine [periplasm]

48. deoxyguanosine transport in via proton symport, periplasmatic
   Deoxyguanosine [periplasm] + H+ [periplasm] => Deoxyguanosine [cytoplasm] + H+ [cytoplasm]

49. Deoxyinosine diffusion extracellular to periplasm
   Deoxyinosine [extracellular] <=> Deoxyinosine [periplasm]

50. deoxyinosine transport in via proton symport, periplasmatic
   Deoxyinosine [periplasm] + H+ [periplasm] => Deoxyinosine [cytoplasm] + H+ [cytoplasm]

51. Deoxyuridine diffusion extracellular to periplasm
   Deoxyuridine [extracellular] <=> Deoxyuridine [periplasm]

52. deoxyuridine transport in via proton symport, periplasmatic
   Deoxyuridine [periplasm] + H+ [periplasm] => Deoxyuridine [cytoplasm] + H+ [cytoplasm]

53. Fe2+ diffusion extracellular to periplasm
   Fe2+ [extracellular] <=> Fe2+ [periplasm]

54. iron (II) transport via ABC system, periplasmatic
   ATP [cytoplasm] + Fe2+ [periplasm] + H2O [cytoplasm] => ADP [cytoplasm] + Fe2+ [cytoplasm] + H+ [cytoplasm] + phosphate [cytoplasm]

55. Fe3+ diffusion extracellular to periplasm
   Fe3+ [extracellular] <=> Fe3+ [periplasm]

56. iron (III) transport via ABC system, periplasmatic, EC 3.6.3.30
   ATP [cytoplasm] + Fe3+ [periplasm] + H2O [cytoplasm] => ADP [cytoplasm] + Fe3+ [cytoplasm] + H+ [cytoplasm] + phosphate [cytoplasm]

57. Folate diffusion extracellular to periplasm
   Folate [extracellular] <=> Folate [periplasm]

58. Folate transport via ECF transporter, periplasmatic
   ATP [cytoplasm] + Folate [periplasm] + H2O [cytoplasm] => ADP [cytoplasm] + Folate [cytoplasm] + H+ [cytoplasm] + phosphate [cytoplasm]

59. Formate diffusion extracellular to periplasm
   Formate [extracellular] <=> Formate [periplasm]

60. formate transport via diffusion, periplasmatic
   Formate [periplasm] <=> Formate [cytoplasm]

61. D-Fructose diffusion extracellular to periplasm
   D-Fructose [extracellular] <=> D-Fructose [periplasm]

62. D-fructose transport in via proton symport reversible, periplasmatic
   D-Fructose [periplasm] + H+ [periplasm] <=> D-Fructose [cytoplasm] + H+ [cytoplasm]

63. Fumarate diffusion extracellular to periplasm
   Fumarate [extracellular] <=> Fumarate [periplasm]

64. fumarate irreversible transport via symport, periplasmatic
   Fumarate [periplasm] + H+ [periplasm] => Fumarate [cytoplasm] + H+ [cytoplasm]

65. D-glucose diffusion extracellular to periplasm
   D-glucose [extracellular] <=> D-glucose [periplasm]

66. D-glucose transport via ABC system, periplasmatic, EC 3.6.3.17
   ATP [cytoplasm] + D-glucose [periplasm] + H2O [cytoplasm] => ADP [cytoplasm] + D-glucose [cytoplasm] + H+ [cytoplasm] + phosphate [cytoplasm]

67. Glycerol diffusion extracellular to periplasm
   Glycerol [extracellular] <=> Glycerol [periplasm]

68. Glycerol Transport via Channel, periplasmatic
   Glycerol [cytoplasm] <=> Glycerol [periplasm]

69. Glycine diffusion extracellular to periplasm
   Glycine [extracellular] <=> Glycine [periplasm]

70. glycine reversible transport via sodium symport, periplasmatic
   Glycine [periplasm] + Sodium [periplasm] <=> Glycine [cytoplasm] + Sodium [cytoplasm]

71. Guanosine diffusion extracellular to periplasm
   Guanosine [extracellular] <=> Guanosine [periplasm]

72. Guanosine Transport in via Proton Symport Reversible, periplasmatic
   Guanosine [periplasm] + H+ [periplasm] <=> Guanosine [cytoplasm] + H+ [cytoplasm]

73. Oxidized glutathione diffusion extracellular to periplasm
   Oxidized glutathione [extracellular] <=> Oxidized glutathione [periplasm]

74. oxidized glutathione irreversible uniport, periplasmatic
   Oxidized glutathione [periplasm] => Oxidized glutathione [cytoplasm]

75. Water diffusion extracellular to periplasm
   H2O [extracellular] <=> H2O [periplasm]

76. H2O Transport via Diffusion, periplasmatic
   H2O [periplasm] <=> H2O [cytoplasm]

77. Hydrogen sulfide diffusion extracellular to periplasm
   Hydrogen sulfide [extracellular] <=> Hydrogen sulfide [periplasm]

78. h2s transport (diffusion), periplasmatic
   Hydrogen sulfide [periplasm] <=> Hydrogen sulfide [cytoplasm]

79. Mercury (Hg+2) ABC transporter, periplasmatic
   ATP [cytoplasm] + H2O [cytoplasm] + Hg2+ [cytoplasm] => ADP [cytoplasm] + H+ [cytoplasm] + Hg2+ [periplasm] + phosphate [cytoplasm]

80. Hg2+ diffusion extracellular to periplasm
   Hg2+ [extracellular] <=> Hg2+ [periplasm]

81. L-histidine diffusion extracellular to periplasm
   L-histidine [extracellular] <=> L-histidine [periplasm]

82. L-histidine reversible transport via proton symport, periplasmatic
   H+ [periplasm] + L-histidine [periplasm] <=> H+ [cytoplasm] + L-histidine [cytoplasm]

83. Hypoxanthine diffusion extracellular to periplasm
   Hypoxanthine [extracellular] <=> Hypoxanthine [periplasm]

84. Hypoxanthine transport irreversible, periplasmatic
   Hypoxanthine [periplasm] => Hypoxanthine [cytoplasm]

85. proton diffusion extracellular to periplasm
   H+ [extracellular] <=> H+ [periplasm]

86. Inosine diffusion extracellular to periplasm
   Inosine [extracellular] <=> Inosine [periplasm]

87. Inosine Transport in via Proton Symport, Reversible, periplasmatic
   H+ [periplasm] + Inosine [periplasm] <=> H+ [cytoplasm] + Inosine [cytoplasm]

88. Isocaproate diffusion extracellular to periplasm
   Isocaproate [extracellular] <=> Isocaproate [periplasm]

89. Isocaproate transport via proton symport, periplasmatic
   H+ [periplasm] + Isocaproate [periplasm] <=> H+ [cytoplasm] + Isocaproate [cytoplasm]

90. Isovalerate, 3-Methylbutanoate diffusion extracellular to periplasm
   Isovalerate, 3-Methylbutanoate [extracellular] <=> Isovalerate, 3-Methylbutanoate [periplasm]

91. Isovalerate transport via proton symport, periplasmatic
   H+ [periplasm] + Isovalerate, 3-Methylbutanoate [periplasm] <=> H+ [cytoplasm] + Isovalerate, 3-Methylbutanoate [cytoplasm]

92. D-lactate diffusion extracellular to periplasm
   D-lactate [extracellular] <=> D-lactate [periplasm]

93. D-Lactate Transport via Proton Symport, periplasmatic
   H+ [periplasm] + D-lactate [periplasm] <=> H+ [cytoplasm] + D-lactate [cytoplasm]

94. Lactose diffusion extracellular to periplasm
   Lactose [extracellular] <=> Lactose [periplasm]

95. lactose transport via ABC system (import), periplasmatic
   ATP [cytoplasm] + H2O [cytoplasm] + Lactose [periplasm] => ADP [cytoplasm] + H+ [cytoplasm] + Lactose [cytoplasm] + phosphate [cytoplasm]

96. L-leucine diffusion extracellular to periplasm
   L-leucine [extracellular] <=> L-leucine [periplasm]

97. L-leucine reversible transport via proton symport, periplasmatic
   H+ [periplasm] + L-leucine [periplasm] <=> H+ [cytoplasm] + L-leucine [cytoplasm]

98. L-lysine diffusion extracellular to periplasm
   L-lysine [extracellular] <=> L-lysine [periplasm]

99. L-lysine transport out via proton antiport reversible, periplasmatic
   H+ [periplasm] + L-lysine [cytoplasm] <=> H+ [cytoplasm] + L-lysine [periplasm]

100. Maltose diffusion extracellular to periplasm
   Maltose [extracellular] <=> Maltose [periplasm]

101. maltose transport via ABC system, periplasmatic, EC 3.6.3.19
   ATP [cytoplasm] + H2O [cytoplasm] + Maltose [periplasm] => ADP [cytoplasm] + H+ [cytoplasm] + Maltose [cytoplasm] + phosphate [cytoplasm]

102. D-Mannose diffusion extracellular to periplasm
   D-Mannose [extracellular] <=> D-Mannose [periplasm]

103. mannose transport via ABC transporter, periplasmatic
   ATP [cytoplasm] + H2O [cytoplasm] + D-Mannose [periplasm] => ADP [cytoplasm] + H+ [cytoplasm] + D-Mannose [cytoplasm] + phosphate [cytoplasm]

104. magnesium diffusion extracellular to periplasm
   magnesium [extracellular] <=> magnesium [periplasm]

105. magnesium transport via ABC system, periplasmatic
   ATP [cytoplasm] + H2O [cytoplasm] + magnesium [periplasm] => ADP [cytoplasm] + H+ [cytoplasm] + magnesium [cytoplasm] + phosphate [cytoplasm]

106. Mn2+ diffusion extracellular to periplasm
   Mn2+ [extracellular] <=> Mn2+ [periplasm]

107. manganese transport in via proton symport, periplasmatic
   H+ [periplasm] + Mn2+ [periplasm] => H+ [cytoplasm] + Mn2+ [cytoplasm]

108. Menaquinone 7 diffusion extracellular to periplasm
   Menaquinone 7 [extracellular] <=> Menaquinone 7 [periplasm]

109. Menaquinone secretion (menaquinone 7), periplasmatic
   Menaquinone 7 [periplasm] => Menaquinone 7 [cytoplasm]

110. Sodium diffusion extracellular to periplasm
   Sodium [extracellular] <=> Sodium [periplasm]

111. Sodium Proton Antiporter (H:Na Is 1:1), periplasmatic
   H+ [periplasm] + Sodium [cytoplasm] <=> H+ [cytoplasm] + Sodium [periplasm]

112. Transport of Ammonium ion, periplasmatic
   Ammonium [periplasm] <=> Ammonium [cytoplasm]

113. Ammonium diffusion extracellular to periplasm
   Ammonium [extracellular] <=> Ammonium [periplasm]

114. O2 transport in via diffusion, periplasmatic
   O2 [periplasm] => O2 [cytoplasm]

115. O2 diffusion extracellular to periplasm
   O2 [extracellular] <=> O2 [periplasm]

116. octadecanoate (n-C18:0) diffusion extracellular to periplasm
   octadecanoate (n-C18:0) [extracellular] <=> octadecanoate (n-C18:0) [periplasm]

117. Octadecanoate transport via proton symport, periplasmatic
   H+ [periplasm] + octadecanoate (n-C18:0) [periplasm] => H+ [cytoplasm] + octadecanoate (n-C18:0) [cytoplasm]

118. Lead diffusion extracellular to periplasm
   Lead [extracellular] <=> Lead [periplasm]

119. Lead (Pb+2) ABC transporter, periplasmatic
   ATP [cytoplasm] + H2O [cytoplasm] + Lead [cytoplasm] => ADP [cytoplasm] + H+ [cytoplasm] + Lead [periplasm] + phosphate [cytoplasm]

120. Protoheme diffusion extracellular to periplasm
   Protoheme [extracellular] <=> Protoheme [periplasm]

121. Heme transport via ABC system, periplasmatic
   ATP [cytoplasm] + H2O [cytoplasm] + Protoheme [periplasm] => ADP [cytoplasm] + H+ [cytoplasm] + Protoheme [cytoplasm] + phosphate [cytoplasm]

122. Phosphate Transport In/Out via Three Na+ Symporter, periplasmatic
   3 Sodium [periplasm] + phosphate [periplasm] <=> 3 Sodium [cytoplasm] + phosphate [cytoplasm]

123. hydrogenphosphate diffusion extracellular to periplasm
   phosphate [extracellular] <=> phosphate [periplasm]

124. (R)-Pantothenate diffusion extracellular to periplasm
   (R)-Pantothenate [extracellular] <=> (R)-Pantothenate [periplasm]

125. Pantothenate transport via ECF transporter, periplasmatic
   ATP [cytoplasm] + H2O [cytoplasm] + (R)-Pantothenate [periplasm] => ADP [cytoplasm] + H+ [cytoplasm] + phosphate [cytoplasm] + (R)-Pantothenate [cytoplasm]

126. L-proline diffusion extracellular to periplasm
   L-proline [extracellular] <=> L-proline [periplasm]

127. L-Proline Reversible Transport via Proton Symport, periplasmatic
   H+ [periplasm] + L-proline [periplasm] <=> H+ [cytoplasm] + L-proline [cytoplasm]

128. Putrescine diffusion extracellular to periplasm
   Putrescine [extracellular] <=> Putrescine [periplasm]

129. putrescine transport in via proton symport, periplasmatic
   H+ [periplasm] + Putrescine [periplasm] => H+ [cytoplasm] + Putrescine [cytoplasm]

130. Raffinose diffusion extracellular to periplasm
   Raffinose [extracellular] <=> Raffinose [periplasm]

131. raffinose transport via ABC system (import), periplasmatic
   ATP [cytoplasm] + H2O [cytoplasm] + Raffinose [periplasm] => ADP [cytoplasm] + H+ [cytoplasm] + phosphate [cytoplasm] + Raffinose [cytoplasm]

132. Riboflavin diffusion extracellular to periplasm
   Riboflavin [extracellular] <=> Riboflavin [periplasm]

133. riboflavin transport in via proton symport reversible, periplasmatic
   H+ [periplasm] + Riboflavin [periplasm] <=> H+ [cytoplasm] + Riboflavin [cytoplasm]

134. L-serine diffusion extracellular to periplasm
   L-serine [extracellular] <=> L-serine [periplasm]

135. L-serine reversible transport via proton symport, periplasmatic
   H+ [periplasm] + L-serine [periplasm] <=> H+ [cytoplasm] + L-serine [cytoplasm]

136. Siroheme diffusion extracellular to periplasm
   Siroheme [extracellular] <=> Siroheme [periplasm]

137. Siroheme transport via ABC system, periplasmatic
   ATP [cytoplasm] + H2O [cytoplasm] + Siroheme [periplasm] => ADP [cytoplasm] + H+ [cytoplasm] + phosphate [cytoplasm] + Siroheme [cytoplasm]

138. sulfate diffusion extracellular to periplasm
   sulfate [extracellular] <=> sulfate [periplasm]

139. sulfate transport in via proton symport, periplasmatic
   H+ [periplasm] + sulfate [periplasm] <=> H+ [cytoplasm] + sulfate [cytoplasm]

140. Spermidine diffusion extracellular to periplasm
   Spermidine [extracellular] <=> Spermidine [periplasm]

141. spermidine transport via ABC system, periplasmatic, EC 3.6.3.31
   ATP [cytoplasm] + H2O [cytoplasm] + Spermidine [periplasm] => ADP [cytoplasm] + H+ [cytoplasm] + phosphate [cytoplasm] + Spermidine [cytoplasm]

142. Succinate diffusion extracellular to periplasm
   Succinate [extracellular] <=> Succinate [periplasm]

143. succinate transport via proton symport, periplasmatic
   H+ [periplasm] + Succinate [periplasm] <=> H+ [cytoplasm] + Succinate [cytoplasm]

144. Sucrose diffusion extracellular to periplasm
   Sucrose [extracellular] <=> Sucrose [periplasm]

145. sucrose transport in via proton symport, periplasmatic
   H+ [periplasm] + Sucrose [periplasm] => H+ [cytoplasm] + Sucrose [cytoplasm]

146. Thiamin diffusion extracellular to periplasm
   Thiamin [extracellular] <=> Thiamin [periplasm]

147. Thiamine Transport in via Proton Antiport, periplasmatic
   H+ [cytoplasm] + Thiamin [periplasm] <=> H+ [periplasm] + Thiamin [cytoplasm]

148. L-threonine diffusion extracellular to periplasm
   L-threonine [extracellular] <=> L-threonine [periplasm]

149. L-threonine reversible transport via proton symport, periplasmatic
   H+ [periplasm] + L-threonine [periplasm] <=> H+ [cytoplasm] + L-threonine [cytoplasm]

150. Thymidine diffusion extracellular to periplasm
   Thymidine [extracellular] <=> Thymidine [periplasm]

151. Thymidine Transport in via Proton Symport Reversible, periplasmatic
   H+ [periplasm] + Thymidine [periplasm] <=> H+ [cytoplasm] + Thymidine [cytoplasm]

152. L-tryptophan diffusion extracellular to periplasm
   L-tryptophan [extracellular] <=> L-tryptophan [periplasm]

153. L-tryptophan reversible transport via proton symport, periplasmatic
   H+ [periplasm] + L-tryptophan [periplasm] <=> H+ [cytoplasm] + L-tryptophan [cytoplasm]

154. tetradecanoate (n-C14:0) diffusion extracellular to periplasm
   tetradecanoate (n-C14:0) [extracellular] <=> tetradecanoate (n-C14:0) [periplasm]

155. Tetradecanoate transport via proton symport, periplasmatic
   H+ [periplasm] + tetradecanoate (n-C14:0) [periplasm] => H+ [cytoplasm] + tetradecanoate (n-C14:0) [cytoplasm]

156. uracil diffusion extracellular to periplasm
   uracil [extracellular] <=> uracil [periplasm]

157. uracil transport in via proton symport, periplasmatic
   H+ [periplasm] + uracil [periplasm] => H+ [cytoplasm] + uracil [cytoplasm]

158. Uridine diffusion extracellular to periplasm
   Uridine [extracellular] <=> Uridine [periplasm]

159. Uridine Transport in via Proton Symport Reversible, periplasmatic
   H+ [periplasm] + Uridine [periplasm] <=> H+ [cytoplasm] + Uridine [cytoplasm]

160. Xanthine diffusion extracellular to periplasm
   Xanthine [extracellular] <=> Xanthine [periplasm]

161. xanthine transport in via proton symport, periplasmatic
   H+ [periplasm] + Xanthine [periplasm] => H+ [cytoplasm] + Xanthine [cytoplasm]